Pathway: Degradation of aromatic compounds - Euwallacea similis
KEGG pathway esim01220
Organism: Euwallacea similis (Eukaryotes > Animals > Insects > Coleoptera)
Genes are placed on KEGG's reference pathway by orthology. The organism may not use every step.
Class: Pathway map

Microorganisms are known to be capable of degrading diverse chemical substances including man-made chemicals in the environment that are mostly aromatic compounds. This diagram illustrates combination patterns of reaction modules for biodegradation of aromatic compounds, consisting of three main types of ring dihydroxylation modules, followed by meta- or ortho-cleavage modules, together with an optional preprocessing module for converting methyl group to carboxyl group on the aromatic ring.

Reactions:
epsilon-Caprolactone => 6-Hydroxyhexanoic acid. epsilon-Caprolactone + H2O <=> 6-Hydroxyhexanoic acid (R03751, EC 3.1.1.17). Catalysed by gluconolactonase: 136413391, 136418426.
6-Hydroxyhexanoic acid => Adipate semialdehyde. 6-Hydroxyhexanoic acid + NADP+ <=> Adipate semialdehyde + NADPH + H+ (R05231, EC 1.1.1.2). Catalysed by alcohol dehydrogenase (NADP+): 136410993, 136416260, 136416299.
1-Hydroxymethylnaphthalene => 1-Naphthaldehyde. 1-Hydroxymethylnaphthalene + NAD+ <=> 1-Naphthaldehyde + NADH + H+ (R06917, EC 1.1.1.1). Catalysed by S-(hydroxymethyl)glutathione dehydrogenase / alcohol dehydrogenase: Fdh (136408881).
(2-Naphthyl)methanol => 2-Naphthaldehyde. (2-Naphthyl)methanol + NAD+ <=> 2-Naphthaldehyde + NADH + H+ (R06927, EC 1.1.1.1). Catalysed by S-(hydroxymethyl)glutathione dehydrogenase / alcohol dehydrogenase: Fdh.
